Peptide metabolism in Lactobacillus iners LEAF 2052A d
Subsystem of AGORA2 Lactobacillus iners LEAF 2052A d, a genome-scale metabolic model of Lactobacillus iners LEAF 2052A d, version 2.01. It holds 18 reactions and 2 genes.
Reactions are grouped by the subsystem they have in other AGORA2 strains.

1. Hydrolysis of L-alanyl-L-aspartate (ALAASP1c), EC 3.4.11.23
   L-alanyl-L-aspartate + H2O <-> L-alanine + L-aspartate  (cytoplasm)
   Genes: HMPREF9217_RS05415 or HMPREF9217_RS06125

2. Hydrolysis of L-alanyl-L-glutamine (ALAGLN1c), EC 3.4.11.23
   L-alanyl-L-glutamine + H2O <-> L-alanine + L-glutamine  (cytoplasm)
   Genes: HMPREF9217_RS05415 or HMPREF9217_RS06125

3. Hydrolysis of L-alanyl-L-glutamate (ALAGLU1c), EC 3.4.11.23
   L-alanyl-L-glutamate + H2O <-> L-alanine + L-glutamate  (cytoplasm)
   Genes: HMPREF9217_RS05415 or HMPREF9217_RS06125

4. Hydrolysis of L-alanylglycine (ALAGLY1c), EC 3.4.11.23
   L-alanylglycine + H2O <-> L-alanine + Glycine  (cytoplasm)
   Genes: HMPREF9217_RS05415 or HMPREF9217_RS06125

5. Hydrolysis of L-alanyl-L-histidine (ALAHIS1c), EC 3.4.11.23
   L-alanyl-L-histidine + H2O <-> L-alanine + L-histidine  (cytoplasm)
   Genes: HMPREF9217_RS05415 or HMPREF9217_RS06125

6. Hydrolysis of L-alanyl-L-leucine (ALALEU1c), EC 3.4.11.23
   L-alanyl-L-leucine + H2O <-> L-alanine + L-leucine  (cytoplasm)
   Genes: HMPREF9217_RS05415 or HMPREF9217_RS06125

7. Hydrolysis of L-alanyl-L-threonine (ALATHR1c), EC 3.4.11.23
   L-alanyl-L-threonine + H2O <-> L-alanine + L-threonine  (cytoplasm)
   Genes: HMPREF9217_RS05415 or HMPREF9217_RS06125

8. Hydrolysis of L-methionyl-L-alanine (METALA1c), EC 3.4.11.23
   H2O + L-methionyl-L-alanine <-> L-alanine + L-methionine  (cytoplasm)
   Genes: HMPREF9217_RS05415 or HMPREF9217_RS06125

9. Hydrolysis of Glycyl-L-methionine (GLYMET1c), EC 3.4.11.23
   Glycyl-L-methionine + H2O <-> Glycine + L-methionine  (cytoplasm)
   Genes: HMPREF9217_RS05415 or HMPREF9217_RS06125

10. Hydrolysis of Glycyl-L-asparagine (GLYASN1c), EC 3.4.11.23
   Glycyl-L-asparagine + H2O <-> L-asparagine + Glycine  (cytoplasm)
   Genes: HMPREF9217_RS05415 or HMPREF9217_RS06125

11. Hydrolysis of Glycyl-L-aspartate (GLYASP1c), EC 3.4.11.23
   Glycyl-L-aspartate + H2O <-> L-aspartate + Glycine  (cytoplasm)
   Genes: HMPREF9217_RS05415 or HMPREF9217_RS06125

12. Hydrolysis of Glycyl-L-glutamine (GLYGLN1c), EC 3.4.11.23
   Glycyl-L-glutamine + H2O <-> L-glutamine + Glycine  (cytoplasm)
   Genes: HMPREF9217_RS05415 or HMPREF9217_RS06125

13. Hydrolysis of Glycyl-L-glutamate (GLYGLU1c), EC 3.4.11.23
   Glycyl-L-glutamate + H2O <-> L-glutamate + Glycine  (cytoplasm)
   Genes: HMPREF9217_RS05415 or HMPREF9217_RS06125

14. Hydrolysis of Glycylleucine (GLYLEUHYDROc), EC 3.4.11.2
   Glycylleucine + H2O <-> Glycine + L-leucine  (cytoplasm)
   Genes: HMPREF9217_RS05415 or HMPREF9217_RS06125

15. Hydrolysis of Glycylphenylalanine (GLYPHEHYc), EC 3.4.11.2
   Glycylphenylalanine + H2O <-> Glycine + L-phenylalanine  (cytoplasm)
   Genes: HMPREF9217_RS05415 or HMPREF9217_RS06125

16. Hydrolysis of Prolylglycine (GLYPROPRO1c), EC 3.4.13.18
   Glycylproline + H2O <-> Glycine + L-proline  (cytoplasm)
   Genes: HMPREF9217_RS05415 or HMPREF9217_RS06125

17. Hydrolysis of Glycyl-L-tyrosine (GLYTYR1c), EC 3.4.11.23
   Glycyl-L-tyrosine + H2O <-> Glycine + L-tyrosine  (cytoplasm)
   Genes: HMPREF9217_RS05415 or HMPREF9217_RS06125

18. Gly-Cys aminopeptidase (AMPTASEGC)
   Gly-Cys + H2O -> L-cysteine + Glycine  (cytoplasm)
   Genes: HMPREF9217_RS05415 or HMPREF9217_RS06125